Propanoate metabolism in an organism or community that the file does not name
Subsystem of P3_C11 (Mvgnu/glyclact), a genome-scale metabolic model of an organism or community that the file does not name. It holds 3 reactions and 1 gene.
The model file names no subsystems; reactions are grouped by the subsystem or pathway that their identifiers have in BiGG, VMH, KEGG or MetaCyc, so a group may be only a fragment of its pathway.

1. APAT_1
   ATP + Propionate (n-C3:0) <-> Propionyladenylate + Diphosphate  (cytosol)
   Genes: FEBAMMCA_02083

2. PACPT_1
   CoA + Propionyladenylate <-> AMP + Propanoyl-CoA  (cytosol)
   Genes: FEBAMMCA_02083

3. (S)-Methylmalonate semialdehyde:NAD+ oxidoreductase (CoA-propanoylating), EC 1.2.1.27
   CoA + (S)-Methylmalonate semialdehyde + NAD+ -> CO2 + NADH + Propanoyl-CoA  (cytosol)